One subsystem of Pseudomonas_E_iridis_S35_bc30_testmultiplegenomes (TheMEMOLab/SalmonMicrobialGenomeAtlas_SMGA), a genome-scale metabolic model of an organism or community that the file does not name: 24 reactions and 25 genes.

1. Deoxyribokinase, EC 2.7.1.15
   ATP + 2-deoxy-D-ribose => 2-deoxy-D-ribose 5-phosphate(2-) + ADP + H+  (cytosol)
   Genes: Pseudomonas_E_iridis_S35_bc30__testmultiplegenomes.RAST.CDS.3518

2. Sedoheptulose 1,7-bisphosphate D-glyceraldehyde-3-phosphate-lyase, EC 4.1.2, 4.1.2.13
   Sedoheptulose 1,7-bisphosphate <=> Dihydroxyacetone phosphate + D-Erythrose 4-phosphate  (cytosol)
   Genes: Pseudomonas_E_iridis_S35_bc30__testmultiplegenomes.RAST.CDS.219

3. Transaldolase, EC 2.2.1.2
   Glyceraldehyde 3-phosphate + Sedoheptulose 7-phosphate <=> D-Erythrose 4-phosphate + D-Fructose 6-phosphate  (cytosol)
   Genes: Pseudomonas_E_iridis_S35_bc30__testmultiplegenomes.RAST.CDS.1690

4. Transketolase, EC 2.2.1.1
   D-Erythrose 4-phosphate + D-xylulose 5-phosphate(2-) <=> D-Fructose 6-phosphate + Glyceraldehyde 3-phosphate  (cytosol)
   Genes: Pseudomonas_E_iridis_S35_bc30__testmultiplegenomes.RAST.CDS.213

5. 2-dehydro-3-deoxy-D-gluconate-6-phosphate
   2-Dehydro-3-deoxy-D-gluconate 6-phosphate <=> Glyceraldehyde 3-phosphate + Pyruvate  (cytosol)
   Genes: Pseudomonas_E_iridis_S35_bc30__testmultiplegenomes.RAST.CDS.1163

6. Transketolase, EC 2.2.1.1
   alpha-D-Ribose 5-phosphate + D-xylulose 5-phosphate(2-) <=> Glyceraldehyde 3-phosphate + Sedoheptulose 7-phosphate  (cytosol)
   Genes: Pseudomonas_E_iridis_S35_bc30__testmultiplegenomes.RAST.CDS.213

7. Glucose 6-Phosphate Dehydrogenase, EC 1.1.1.363, 1.1.1.49
   D-Glucose 6-phosphate + NADP+ <=> 6-phospho-D-glucono-1,5-lactone + H+ + NADPH  (cytosol)
   Genes: Pseudomonas_E_iridis_S35_bc30__testmultiplegenomes.RAST.CDS.1161 or Pseudomonas_E_iridis_S35_bc30__testmultiplegenomes.RAST.CDS.2757

8. 6-Phosphogluconolactonase, EC 3.1.1.31
   6-phospho-D-glucono-1,5-lactone + H2O => 6-Phospho-D-gluconate + H+  (cytosol)
   Genes: Pseudomonas_E_iridis_S35_bc30__testmultiplegenomes.RAST.CDS.1162

9. 6-phosphogluconate dehydratase, EC 4.2.1.12
   6-Phospho-D-gluconate => 2-Dehydro-3-deoxy-D-gluconate 6-phosphate + H2O  (cytosol)
   Genes: Pseudomonas_E_iridis_S35_bc30__testmultiplegenomes.RAST.CDS.1148

10. Phosphogluconate Dehydrogenase, EC 1.1.1.351, 1.1.1.44
   6-Phospho-D-gluconate + NADP+ => CO2 + NADPH + D-ribulose 5-phosphate(2-)  (cytosol)
   Genes: Pseudomonas_E_iridis_S35_bc30__testmultiplegenomes.RAST.CDS.2758 or Pseudomonas_E_iridis_S35_bc30__testmultiplegenomes.RAST.CDS.2758

11. Ribulose 5-Phosphate 3-Epimerase, EC 5.1.3.1
   D-ribulose 5-phosphate(2-) <=> D-xylulose 5-phosphate(2-)  (cytosol)
   Genes: Pseudomonas_E_iridis_S35_bc30__testmultiplegenomes.RAST.CDS.361

12. Ribose-5-Phosphate Isomerase, EC 5.3.1.6
   alpha-D-Ribose 5-phosphate <=> D-ribulose 5-phosphate(2-)  (cytosol)
   Genes: Pseudomonas_E_iridis_S35_bc30__testmultiplegenomes.RAST.CDS.90

13. phosphogluconate dehydrogenase, NAD-dependent
   6-Phospho-D-gluconate + NAD+ => CO2 + NADH + D-ribulose 5-phosphate(2-)  (cytosol)
   Genes: Pseudomonas_E_iridis_S35_bc30__testmultiplegenomes.RAST.CDS.2758

14. Glucose dehydrogenase (ubiquinone-8 as acceptor)
   D-glucose [extracellular space] + H2O [extracellular space] + Ubiquinone-8 [cytosol] => D-gluconate [extracellular space] + H+ [extracellular space] + Ubiquinol-8 [cytosol]
   Genes: Pseudomonas_E_iridis_S35_bc30__testmultiplegenomes.RAST.CDS.2731 or Pseudomonas_E_iridis_S35_bc30__testmultiplegenomes.RAST.CDS.929

15. beta-D-Glucose:NAD+ 1-oxoreductase
   beta D-glucose + NAD+ <=> Gluconolactone + H+ + NADH  (cytosol)
   Genes: Pseudomonas_E_iridis_S35_bc30__testmultiplegenomes.RAST.CDS.3608

16. D-Glucono-1,5-lactone lactonohydrolase
   Gluconolactone + H2O <=> D-gluconate + H+  (cytosol)
   Genes: Pseudomonas_E_iridis_S35_bc30__testmultiplegenomes.RAST.CDS.2665 or Pseudomonas_E_iridis_S35_bc30__testmultiplegenomes.RAST.CDS.3174

17. gluconate 2-dehydrogenase (acceptor)
   FAD + D-gluconate => 2-Dehydro-D-gluconate + FADH2  (cytosol)
   Genes: Pseudomonas_E_iridis_S35_bc30__testmultiplegenomes.RAST.CDS.5419 or Pseudomonas_E_iridis_S35_bc30__testmultiplegenomes.RAST.CDS.5420 or Pseudomonas_E_iridis_S35_bc30__testmultiplegenomes.RAST.CDS.5418

18. Gluconate dehydratase
   D-gluconate => 2-Dehydro-3-deoxy-D-gluconate + H2O  (cytosol)
   Genes: Pseudomonas_E_iridis_S35_bc30__testmultiplegenomes.RAST.CDS.2186

19. gluconokinase, EC 2.7.1.12
   ATP + D-gluconate => 6-Phospho-D-gluconate + ADP + H+  (cytosol)
   Genes: Pseudomonas_E_iridis_S35_bc30__testmultiplegenomes.RAST.CDS.1183

20. beta-D-Glucose:NADP+ 1-oxoreductase
   beta D-glucose + NADP+ <=> Gluconolactone + H+ + NADPH  (cytosol)
   Genes: Pseudomonas_E_iridis_S35_bc30__testmultiplegenomes.RAST.CDS.3608

21. ribose-1,5-bisphosphokinase, EC 2.7.4.23
   ATP + D-Ribose 1,5-bisphosphate => ADP + 5-Phospho-alpha-D-ribose 1-diphosphate  (cytosol)
   Genes: Pseudomonas_E_iridis_S35_bc30__testmultiplegenomes.RAST.CDS.1250

22. Phosphoribosylpyrophosphate Synthetase, EC 2.7.6.1
   ATP + alpha-D-Ribose 5-phosphate <=> AMP + H+ + 5-Phospho-alpha-D-ribose 1-diphosphate  (cytosol)
   Genes: Pseudomonas_E_iridis_S35_bc30__testmultiplegenomes.RAST.CDS.731

23. Ribokinase, EC 2.7.1.15
   ATP + D-ribose => ADP + H+ + alpha-D-Ribose 5-phosphate  (cytosol)
   Genes: Pseudomonas_E_iridis_S35_bc30__testmultiplegenomes.RAST.CDS.3518

24. Xylulokinase, EC 2.7.1.17
   ATP + D-xylulose => ADP + H+ + D-xylulose 5-phosphate(2-)  (cytosol)
   Genes: Pseudomonas_E_iridis_S35_bc30__testmultiplegenomes.RAST.CDS.2485

Genes: Pseudomonas_E_iridis_S35_bc30__testmultiplegenomes.RAST.CDS.5419, Pseudomonas_E_iridis_S35_bc30__testmultiplegenomes.RAST.CDS.5420, Pseudomonas_E_iridis_S35_bc30__testmultiplegenomes.RAST.CDS.5418, Pseudomonas_E_iridis_S35_bc30__testmultiplegenomes.RAST.CDS.3518, Pseudomonas_E_iridis_S35_bc30__testmultiplegenomes.RAST.CDS.1163, Pseudomonas_E_iridis_S35_bc30__testmultiplegenomes.RAST.CDS.1148, Pseudomonas_E_iridis_S35_bc30__testmultiplegenomes.RAST.CDS.219, Pseudomonas_E_iridis_S35_bc30__testmultiplegenomes.RAST.CDS.2665, Pseudomonas_E_iridis_S35_bc30__testmultiplegenomes.RAST.CDS.3174, Pseudomonas_E_iridis_S35_bc30__testmultiplegenomes.RAST.CDS.1161, Pseudomonas_E_iridis_S35_bc30__testmultiplegenomes.RAST.CDS.2757, Pseudomonas_E_iridis_S35_bc30__testmultiplegenomes.RAST.CDS.2731, Pseudomonas_E_iridis_S35_bc30__testmultiplegenomes.RAST.CDS.929, Pseudomonas_E_iridis_S35_bc30__testmultiplegenomes.RAST.CDS.2186, Pseudomonas_E_iridis_S35_bc30__testmultiplegenomes.RAST.CDS.2758, Pseudomonas_E_iridis_S35_bc30__testmultiplegenomes.RAST.CDS.1183, Pseudomonas_E_iridis_S35_bc30__testmultiplegenomes.RAST.CDS.3608, Pseudomonas_E_iridis_S35_bc30__testmultiplegenomes.RAST.CDS.1162, Pseudomonas_E_iridis_S35_bc30__testmultiplegenomes.RAST.CDS.731, Pseudomonas_E_iridis_S35_bc30__testmultiplegenomes.RAST.CDS.1250, Pseudomonas_E_iridis_S35_bc30__testmultiplegenomes.RAST.CDS.361, Pseudomonas_E_iridis_S35_bc30__testmultiplegenomes.RAST.CDS.90, Pseudomonas_E_iridis_S35_bc30__testmultiplegenomes.RAST.CDS.1690, Pseudomonas_E_iridis_S35_bc30__testmultiplegenomes.RAST.CDS.213, Pseudomonas_E_iridis_S35_bc30__testmultiplegenomes.RAST.CDS.2485

Subsystem: Pentose phosphate pathway